SRR9220662.asm1 (Gibbons-Lab/2021_microbiome_course_data): penicillin breakdown
Organism: an organism or community that the file does not name
3 reactions and 4 genes.
The model file names no subsystems; reactions are grouped by the subsystem or pathway that their identifiers have in BiGG, VMH, KEGG or MetaCyc, so a group may be only a fragment of its pathway.

- 6 Aminopenicillanic acid [extracellular space] <-> 6 Aminopenicillanic acid [periplasm]. 6 aminopenicillanic acid transport via outer membrane porin, encoded by k141_182_36 or k141_189_131 or k141_208_58 or k141_43_85.
- H2O + Penicillin G C16H18N2O4S <-> 6 Aminopenicillanic acid + Phenylacetic acid in the periplasm. Penicillin Amidase (EC 3.5.1.11), no gene assigned.
- Penicillin G C16H18N2O4S [extracellular space] <-> Penicillin G C16H18N2O4S [periplasm]. Penicillin transport via outer membrane porin, encoded by k141_182_36 or k141_189_131 or k141_208_58 or k141_43_85.

Genes: k141_182_36, k141_189_131, k141_208_58, k141_43_85